A KEGG organism pathway
Organism: Hyla sarda (Sardinian treefrog) (Eukaryotes > Animals > Amphibians > Anura)
Genes are placed on KEGG's reference pathway by orthology. The organism may not use every step.
Only part of this genome's gene assignments is listed here. (part 1 of 2)

Reaction sequence 1
Step 1: Dimethylallyl diphosphate + Isopentenyl diphosphate <=> Geranyl diphosphate. Dimethylallyl diphosphate + Isopentenyl diphosphate <=> Diphosphate + Geranyl diphosphate (R01658, EC 2.5.1.1). Catalysed by farnesyl diphosphate synthase: FDPS (130314543); geranylgeranyl diphosphate synthase, type III: GGPS1 (130362463).
Step 2: Geranyl diphosphate + Isopentenyl diphosphate <=> trans,trans-Farnesyl diphosphate. Geranyl diphosphate + Isopentenyl diphosphate <=> Diphosphate + trans,trans-Farnesyl diphosphate (R02003, EC 2.5.1.10). Catalysed by farnesyl diphosphate synthase: FDPS; geranylgeranyl diphosphate synthase, type III: GGPS1.
Step 3: trans,trans-Farnesyl diphosphate + Isopentenyl diphosphate <=> Geranylgeranyl diphosphate. trans,trans-Farnesyl diphosphate + Isopentenyl diphosphate <=> Diphosphate + Geranylgeranyl diphosphate (R02061, EC 2.5.1.29). Catalysed by geranylgeranyl diphosphate synthase, type III: GGPS1.

Reaction sequence 2 (genes listed for only part of it)
Step 1: D-Ribulose 1,5-bisphosphate <=> 2-Phosphoglycolate + 3-Phospho-D-glycerate. Reaction R03140.
Step 2: 2-Phosphoglycolate <=> Glycolate. 2-Phosphoglycolate + H2O <=> Glycolate + Orthophosphate (R01334, EC 3.1.3.18). Catalysed by phosphoglycolate phosphatase: PGP (130284433).
Step 3: Glycolate + Oxygen <=> Glyoxylate + Hydrogen peroxide. Reaction R00475.
Step 4: Hydrogen peroxide <=> Oxygen. 2 Hydrogen peroxide <=> Oxygen + 2 H2O (R00009, EC 1.11.1.6). Catalysed by catalase: 130277243.
Step 5: From the product of step 3: Glyoxylate + L-Glutamate <=> 2-Oxoglutarate + Glycine. Glycine + 2-Oxoglutarate <=> Glyoxylate + L-Glutamate (R00372, EC 2.6.1.44). Catalysed by alanine-glyoxylate transaminase / serine-glyoxylate transaminase / serine-pyruvate transaminase: AGXT (130361550).
  Alternative to step 5: Glyoxylate => Glycine. L-Alanine + Glyoxylate <=> Pyruvate + Glycine (R00369, EC 2.6.1.44). Catalysed by alanine-glyoxylate transaminase / serine-glyoxylate transaminase / serine-pyruvate transaminase: AGXT.
Step 6: Glycine <=> L-Serine. 5,10-Methylenetetrahydrofolate + Glycine + H2O <=> Tetrahydrofolate + L-Serine (R00945, EC 2.1.2.1). Catalysed by glycine hydroxymethyltransferase: SHMT1 (130284797), SHMT2 (130358770).
Step 7: L-Serine + Glyoxylate <=> Hydroxypyruvate + Glycine (R00588, EC 2.6.1.45). Catalysed by alanine-glyoxylate transaminase / serine-glyoxylate transaminase / serine-pyruvate transaminase: AGXT.
Step 8: Hydroxypyruvate <=> D-Glycerate. D-Glycerate + NAD+ <=> Hydroxypyruvate + NADH + H+ (R01388, EC 1.1.1.81). Catalysed by glyoxylate/hydroxypyruvate reductase: 130272245, GRHPR (130272261). Alternatively: D-Glycerate + NADP+ <=> Hydroxypyruvate + NADPH + H+ (R01392, EC 1.1.1.79, 1.1.1.81). Catalysed by glyoxylate/hydroxypyruvate reductase: 130272245, GRHPR.
Step 9: D-Glycerate <=> 3-Phospho-D-glycerate. Reaction R01514.
Step 10: From the product of step 7: Glycine <=> Ammonia. Glycine + Tetrahydrofolate + NAD+ <=> 5,10-Methylenetetrahydrofolate + Ammonia + CO2 + NADH + H+ (R01221, EC 1.4.1.27). Catalysed by dihydrolipoyl dehydrogenase: DLD (130369009); glycine cleavage system T protein (aminomethyltransferase): AMT (130276211).

Reaction sequence 3 (genes listed for only part of it)
Step 1: Acetyl-CoA + Oxaloacetate <=> Citrate. Citrate + CoA <=> Acetyl-CoA + H2O + Oxaloacetate (R00351, EC 2.3.3.1). Catalysed by citrate synthase: CS (130358641).
Step 2: Citrate <=> cis-Aconitate. Citrate <=> cis-Aconitate + H2O (R01325, EC 4.2.1.3). Catalysed by aconitate hydratase: ACO1 (130273202), ACO2 (130275648).
Step 3: cis-Aconitate <=> Isocitrate. Isocitrate <=> cis-Aconitate + H2O (R01900, EC 4.2.1.3). Catalysed by aconitate hydratase: ACO1, ACO2.
Step 4: Isocitrate <=> Glyoxylate. Reaction R00479.
Step 5: Acetyl-CoA + Glyoxylate => (S)-Malate. Reaction R00472 or R00473 then R10612.
Step 6: (S)-Malate <=> Oxaloacetate. (S)-Malate + NAD+ <=> Oxaloacetate + NADH + H+ (R00342, EC 1.1.1.37). Catalysed by malate dehydrogenase: MDH1 (130362882); malate dehydrogenase: MDH2 (130355917).

Reaction sequence 4 (genes listed for only part of it)
Step 1: Glycine <=> 5-Aminolevulinate. Succinyl-CoA + Glycine <=> 5-Aminolevulinate + CoA + CO2 (R00830, EC 2.3.1.37). Catalysed by 5-aminolevulinate synthase: ALAS1 (130276130), 130291318.
Step 2: 5-Aminolevulinate <=> Porphobilinogen. 2 5-Aminolevulinate <=> Porphobilinogen + 2 H2O (R00036, EC 4.2.1.24). Catalysed by porphobilinogen synthase: ALAD (130291566).
Step 3: Porphobilinogen <=> Hydroxymethylbilane. 4 Porphobilinogen + H2O <=> Hydroxymethylbilane + 4 Ammonia (R00084, EC 2.5.1.61). Catalysed by hydroxymethylbilane synthase: HMBS (130294573).
Step 4: Hydroxymethylbilane <=> Uroporphyrinogen III. Reaction R03165.
Step 5: Uroporphyrinogen III <=> Coproporphyrinogen III. Uroporphyrinogen III <=> Coproporphyrinogen III + 4 CO2 (R03197, EC 4.1.1.37). Catalysed by uroporphyrinogen decarboxylase: UROD (130283507).
Step 6: Coproporphyrinogen III <=> Protoporphyrinogen IX. Reaction R03220.
Step 7: Protoporphyrinogen IX <=> Protoporphyrin. Reaction R03222.
Step 8: Protoporphyrin <=> Heme. Reaction R00310.

Reaction sequence 5 (genes listed for only part of it)
Step 1: Ammonia <=> L-Glutamine. ATP + L-Glutamate + Ammonia <=> ADP + Orthophosphate + L-Glutamine (R00253, EC 6.3.1.2). Catalysed by glutamine synthetase: GLUL (130282932), 130290731.
Step 2: L-Glutamine <=> Carbamoyl phosphate. Reaction R00575.
Step 3: Carbamoyl phosphate <=> L-Citrulline. Reaction R01398.
Step 4: L-Citrulline <=> N-(L-Arginino)succinate. ATP + L-Citrulline + L-Aspartate <=> AMP + Diphosphate + N-(L-Arginino)succinate (R01954, EC 6.3.4.5). Catalysed by argininosuccinate synthase: ASS1 (130291644).
Step 5: N-(L-Arginino)succinate <=> L-Arginine. N-(L-Arginino)succinate <=> Fumarate + L-Arginine (R01086, EC 4.3.2.1). Catalysed by argininosuccinate lyase: ASL (130355820).
Step 6: L-Arginine <=> CO2 + Ammonia. Reaction R13308.

Further reactions
  4alpha-Methyl-5alpha-ergosta-8,14,24(28)-trien-3beta-ol <=> 4alpha-Methylfecosterol. 4alpha-Methyl-5alpha-ergosta-8,14,24(28)-trien-3beta-ol + NADPH + H+ <=> 4alpha-Methylfecosterol + NADP+ (R07483, EC 1.3.1.70). Catalysed by Delta14-sterol reductase: TM7SF2 (130276960).
  Isofucosterol <=> beta-Sitosterol. Isofucosterol + NADPH + H+ <=> beta-Sitosterol + NADP+ (R07488, EC 1.3.1.-). Catalysed by Delta24-sterol reductase: DHCR24 (130283019).
  24-Methylenecholesterol <=> Campesterol. 24-Methylenecholesterol + NADPH + H+ <=> Campesterol + NADP+ (R07493, EC 1.3.1.-). Catalysed by Delta24-sterol reductase: DHCR24.
  trans,trans-Farnesyl diphosphate <=> Presqualene diphosphate. 2 trans,trans-Farnesyl diphosphate <=> Diphosphate + Presqualene diphosphate (R00702, EC 2.5.1.21). Catalysed by farnesyl-diphosphate farnesyltransferase: FDFT1 (130361180).
  Presqualene diphosphate <=> Squalene. Presqualene diphosphate + NADPH + H+ <=> Diphosphate + Squalene + NADP+ (R02872, EC 2.5.1.21). Catalysed by farnesyl-diphosphate farnesyltransferase: FDFT1.
  (S)-2,3-Epoxysqualene <=> Lanosterol (R03199, EC 5.4.99.7). Catalysed by lanosterol synthase: LSS (130284314).
  4,4-Dimethyl-5alpha-cholesta-8,14,24-trien-3beta-ol <=> 14-Demethyllanosterol. 14-Demethyllanosterol + NADP+ <=> 4,4-Dimethyl-5alpha-cholesta-8,14,24-trien-3beta-ol + NADPH + H+ (R05639, EC 1.3.1.70). Catalysed by Delta14-sterol reductase: TM7SF2.
  14-Demethyllanosterol <=> 4alpha-Methylzymosterol-4-carboxylate. 14-Demethyllanosterol + 6 Ferrocytochrome b5 + 3 Oxygen + 6 H+ <=> 4alpha-Methylzymosterol-4-carboxylate + 6 Ferricytochrome b5 + 4 H2O (R07509, EC 1.14.18.9). Catalysed by methylsterol monooxygenase: MSMO1 (130358246).
  4alpha-Methylzymosterol-4-carboxylate <=> 3-Keto-4-methylzymosterol. 4alpha-Methylzymosterol-4-carboxylate + NADP+ <=> 3-Keto-4-methylzymosterol + NADPH + H+ + CO2 (R07494, EC 1.1.1.170). Catalysed by sterol-4alpha-carboxylate 3-dehydrogenase (decarboxylating): NSDHL (130290287).
  4alpha-Methylzymosterol <=> 4alpha-Carboxy-5alpha-cholesta-8,24-dien-3beta-ol. 4alpha-Methylzymosterol + 6 Ferrocytochrome b5 + 3 Oxygen + 6 H+ <=> 4alpha-Carboxy-5alpha-cholesta-8,24-dien-3beta-ol + 6 Ferricytochrome b5 + 4 H2O (R12403, EC 1.14.18.9). Catalysed by methylsterol monooxygenase: MSMO1.
  4alpha-Carboxy-5alpha-cholesta-8,24-dien-3beta-ol <=> Zymosterone. 4alpha-Carboxy-5alpha-cholesta-8,24-dien-3beta-ol + NADP+ <=> Zymosterone + NADPH + H+ + CO2 (R12404, EC 1.1.1.170). Catalysed by sterol-4alpha-carboxylate 3-dehydrogenase (decarboxylating): NSDHL.
  OPC8-CoA <=> trans-2-Enoyl-OPC8-CoA. OPC8-CoA + FAD <=> trans-2-Enoyl-OPC8-CoA + FADH2 (R07888, EC 1.3.3.6). Catalysed by acyl-CoA oxidase: ACOX1 (130297631), ACOX3 (130353104).
  3-Oxo-OPC8-CoA <=> OPC6-CoA. OPC6-CoA + Acetyl-CoA <=> CoA + 3-Oxo-OPC8-CoA (R07891, EC 2.3.1.16). Catalysed by acetyl-CoA acyltransferase 1: ACAA1 (130273237).
  OPC6-CoA <=> trans-2-Enoyl-OPC6-CoA. OPC6-CoA + FAD <=> trans-2-Enoyl-OPC6-CoA + FADH2 (R07892, EC 1.3.3.6). Catalysed by acyl-CoA oxidase: ACOX1, ACOX3.
  3-Oxo-OPC6-CoA <=> OPC4-CoA. OPC4-CoA + Acetyl-CoA <=> CoA + 3-Oxo-OPC6-CoA (R07895, EC 2.3.1.16). Catalysed by acetyl-CoA acyltransferase 1: ACAA1.
  OPC4-CoA <=> trans-2-Enoyl-OPC4-CoA. OPC4-CoA + FAD <=> trans-2-Enoyl-OPC4-CoA + FADH2 (R07896, EC 1.3.3.6). Catalysed by acyl-CoA oxidase: ACOX1, ACOX3.
  3-Oxo-OPC4-CoA <=> (+)-7-Isojasmonic acid CoA. (+)-7-Isojasmonic acid CoA + Acetyl-CoA <=> CoA + 3-Oxo-OPC4-CoA (R07899, EC 2.3.1.16). Catalysed by acetyl-CoA acyltransferase 1: ACAA1.
  Acetyl-CoA <=> Acetoacetyl-CoA. 2 Acetyl-CoA <=> CoA + Acetoacetyl-CoA (R00238, EC 2.3.1.16, 2.3.1.9). Catalysed by acetyl-CoA C-acetyltransferase: ACAT1 (130358417), ACAT2 (130362555); acetyl-CoA acyltransferase 2: 130294328; acetyl-CoA acyltransferase: HADHB (130361105); acetyl-CoA acyltransferase 1: ACAA1.
  Acetoacetyl-CoA + Acetyl-CoA <=> (S)-3-Hydroxy-3-methylglutaryl-CoA. (S)-3-Hydroxy-3-methylglutaryl-CoA + CoA <=> Acetyl-CoA + H2O + Acetoacetyl-CoA (R01978, EC 2.3.3.10). Catalysed by hydroxymethylglutaryl-CoA synthase: HMGCS1 (130291619).
  (S)-3-Hydroxy-3-methylglutaryl-CoA <=> (R)-Mevalonate. (R)-Mevalonate + CoA + 2 NADP+ <=> (S)-3-Hydroxy-3-methylglutaryl-CoA + 2 NADPH + 2 H+ (R02082, EC 1.1.1.34). Catalysed by hydroxymethylglutaryl-CoA reductase (NADPH): HMGCR (130291451).
  D-Mannose 6-phosphate <=> D-Mannose 1-phosphate (R01818, EC 5.4.2.8). Catalysed by phosphomannomutase: PMM1 (130275645), PMM2 (130283939).
  D-Mannose 1-phosphate <=> GDP-mannose. GTP + D-Mannose 1-phosphate <=> Diphosphate + GDP-mannose (R00885, EC 2.7.7.13). Catalysed by mannose-1-phosphate guanylyltransferase: GMPPB (130277630), GMPPA (130285530).
  L-Methionine <=> S-Adenosyl-L-methionine. Orthophosphate + Diphosphate + S-Adenosyl-L-methionine <=> ATP + L-Methionine + H2O (R00177, EC 2.5.1.6). Catalysed by S-adenosylmethionine synthetase: MAT1A (130282587), MAT2A (130368067), MAT2B (130369630).
  L-Tryptophan <=> Tryptamine. L-Tryptophan <=> Tryptamine + CO2 (R00685, EC 4.1.1.105, 4.1.1.28). Catalysed by aromatic-L-amino-acid/L-tryptophan decarboxylase: DDC (130273464).
  L-Aspartate <=> beta-Alanine. L-Aspartate <=> beta-Alanine + CO2 (R00489, EC 4.1.1.15). Catalysed by glutamate decarboxylase: GAD2 (130273095), GAD1 (130284220).
  Phenylpyruvate <=> L-Phenylalanine. L-Phenylalanine + 2-Oxoglutarate <=> Phenylpyruvate + L-Glutamate (R00694, EC 2.6.1.1, 2.6.1.5). Catalysed by tyrosine aminotransferase: TAT (130277659); aspartate aminotransferase, mitochondrial: GOT2 (130276268).
  24-Methylenecholesterol <=> 24-epi-Campesterol. 24-Methylenecholesterol + NADPH + H+ <=> 24-epi-Campesterol + NADP+ (R11096, EC 1.3.1.-). Catalysed by Delta24-sterol reductase: DHCR24.
  trans,trans-Farnesyl diphosphate <=> S-Farnesyl protein. trans,trans-Farnesyl diphosphate + Protein-cysteine <=> S-Farnesyl protein + Diphosphate (R09844, EC 2.5.1.58). Catalysed by protein farnesyltransferase subunit beta: FNTB (130295733).
  S-Farnesyl protein <=> Protein C-terminal S-farnesyl-L-cysteine. S-Farnesyl protein + H2O <=> Protein C-terminal S-farnesyl-L-cysteine + Peptide (R09845, EC 3.4.24.84). Catalysed by STE24 endopeptidase: ZMPSTE24 (130356019); intramembrane prenyl-peptidase: RCE1 (130277071).
  Protein C-terminal S-farnesyl-L-cysteine <=> Protein C-terminal S-farnesyl-L-cysteine methyl ester. S-Adenosyl-L-methionine + Protein C-terminal S-farnesyl-L-cysteine <=> S-Adenosyl-L-homocysteine + Protein C-terminal S-farnesyl-L-cysteine methyl ester (R04496, EC 2.1.1.100). Catalysed by protein-S-isoprenylcysteine O-methyltransferase: ICMT (130294028).
  Zymosterol <=> 5alpha-Cholest-8-en-3beta-ol. Zymosterol + NADPH + H+ <=> 5alpha-Cholest-8-en-3beta-ol + NADP+ (R07498, EC 1.3.1.72). Catalysed by Delta24-sterol reductase: DHCR24.
  Acetyl-CoA + Oxaloacetate <=> Citrate. ATP + Citrate + CoA <=> ADP + Orthophosphate + Acetyl-CoA + Oxaloacetate (R00352, EC 2.3.3.8). Catalysed by ATP citrate (pro-S)-lyase: ACLY (130297122).
  Acetyl-CoA <=> Malonyl-CoA. ATP + Acetyl-CoA + HCO3- <=> ADP + Orthophosphate + Malonyl-CoA (R00742, EC 6.4.1.2). Catalysed by acetyl-CoA carboxylase / biotin carboxylase 2: ACACB (130281030); acetyl-CoA carboxylase / biotin carboxylase 1: ACACA (130356278).
  Acetaldehyde <=> Acetate. Acetaldehyde + NAD+ + H2O <=> Acetate + NADH + H+ (R00710, EC 1.2.1.3). Catalysed by aldehyde dehydrogenase (NAD+): ALDH2 (130285022), ALDH16A1 (130294498); aldehyde dehydrogenase family 9 member A1: ALDH9A1 (130275525); aldehyde dehydrogenase family 7 member A1: ALDH7A1 (130287084).
  Acetate <=> Acetyl-CoA. ATP + Acetate + CoA <=> AMP + Diphosphate + Acetyl-CoA (R00235, EC 6.2.1.1). Catalysed by acetyl-CoA synthetase: 130273971, ACSS2 (130296667), ACSS1 (130362686).
  Propanoyl-CoA + Acetyl-CoA <=> 2-Methylacetoacetyl-CoA. Propanoyl-CoA + Acetyl-CoA <=> CoA + 2-Methylacetoacetyl-CoA (R00927, EC 2.3.1.16). Catalysed by acetyl-CoA acyltransferase 2: 130294328; acetyl-CoA acyltransferase: HADHB; acetyl-CoA acyltransferase 1: ACAA1.
  Very-long-chain acyl-CoA + Malonyl-CoA <=> Very-long-chain 3-oxoacyl-CoA. Very-long-chain acyl-CoA + Malonyl-CoA <=> Very-long-chain 3-oxoacyl-CoA + CO2 + CoA (R10825, EC 2.3.1.199). Catalysed by elongation of very long chain fatty acids protein 6: ELOVL3 (130282382), ELOVL6 (130361507); elongation of very long chain fatty acids protein 5: ELOVL5 (130361968); elongation of very long chain fatty acids protein 4: 130284285, ELOVL4 (130362051); elongation of very long chain fatty acids protein 7: ELOVL7 (130291789).
  (9Z,12Z,15Z)-Octadecatrienoic acid <=> Stearidonic acid. (9Z,12Z,15Z)-Octadecatrienoic acid + Reduced acceptor + Oxygen <=> Stearidonic acid + Acceptor + 2 H2O (R07861, EC 1.14.19.-). Catalysed by acyl-CoA 6-desaturase (Delta-6 desaturase): 130276848.
  L-Aspartate <=> Oxaloacetate. L-Aspartate + 2-Oxoglutarate <=> Oxaloacetate + L-Glutamate (R00355, EC 2.6.1.1). Catalysed by aspartate aminotransferase, mitochondrial: GOT2.
  Pyruvate <=> Phosphoenolpyruvate. ATP + Pyruvate <=> ADP + Phosphoenolpyruvate (R00200, EC 2.7.1.40). Catalysed by pyruvate kinase: PKM (130368716).
  Pyruvate <=> Acetyl-CoA. Pyruvate + CoA + NAD+ <=> Acetyl-CoA + CO2 + NADH + H+ (R00209, EC 1.2.1.104). Catalysed by pyruvate dehydrogenase E1 component subunit alpha: PDHA1 (130356673); pyruvate dehydrogenase E1 component subunit beta: PDHB (130275881); dihydrolipoyl dehydrogenase: DLD; pyruvate dehydrogenase E2 component (dihydrolipoyllysine-residue acetyltransferase): DLAT (130294031).
  Oxaloacetate <=> Phosphoenolpyruvate. GTP + Oxaloacetate <=> GDP + Phosphoenolpyruvate + CO2 (R00431, EC 4.1.1.32). Catalysed by phosphoenolpyruvate carboxykinase (GTP): PCK2 (130276549), PCK1 (130296371).
  Oxaloacetate <=> Phosphoenolpyruvate. ITP + Oxaloacetate <=> IDP + Phosphoenolpyruvate + CO2 (R00726, EC 4.1.1.32). Catalysed by phosphoenolpyruvate carboxykinase (GTP): PCK2, PCK1.
  Sinapyl alcohol <=> Syringyl lignin (R03919, EC 1.11.1.7). Catalysed by peroxiredoxin 6: PRDX6 (130277371).
  3,4-Dihydroxy-L-phenylalanine <=> Dopamine. 3,4-Dihydroxy-L-phenylalanine <=> Dopamine + CO2 (R02080, EC 4.1.1.28). Catalysed by aromatic-L-amino-acid/L-tryptophan decarboxylase: DDC.
  L-Tyrosine <=> 3-(4-Hydroxyphenyl)pyruvate. L-Tyrosine + 2-Oxoglutarate <=> 3-(4-Hydroxyphenyl)pyruvate + L-Glutamate (R00734, EC 2.6.1.1, 2.6.1.5). Catalysed by tyrosine aminotransferase: TAT; aspartate aminotransferase, mitochondrial: GOT2.
  L-Tyrosine <=> Tyramine. L-Tyrosine <=> Tyramine + CO2 (R00736, EC 4.1.1.28). Catalysed by aromatic-L-amino-acid/L-tryptophan decarboxylase: DDC.
  L-Tyrosine <=> 3,4-Dihydroxy-L-phenylalanine. L-Tyrosine + Tetrahydrobiopterin + Oxygen <=> 3,4-Dihydroxy-L-phenylalanine + 4a-Hydroxytetrahydrobiopterin (R07212, EC 1.14.16.2). Catalysed by tyrosine 3-monooxygenase: TH (130276885).
  Coniferyl alcohol <=> Guaiacyl lignin (R02596, EC 1.11.1.7). Catalysed by peroxiredoxin 6: PRDX6.
  4-Coumaryl alcohol <=> p-Hydroxyphenyl lignin (R04007, EC 1.11.1.7). Catalysed by peroxiredoxin 6: PRDX6.
  Menaquinol <=> 2,3-Epoxymenaquinone. 2,3-Epoxymenaquinone + Gla protein + H2O <=> Menaquinol + Gla protein precursor + CO2 + Oxygen (R09991, EC 4.1.1.90). Catalysed by vitamin K-dependent gamma-carboxylase: GGCX (130368066).
  Menaquinone <=> 2,3-Epoxymenaquinone. 2,3-Epoxymenaquinone + Dithiothreitol <=> Menaquinone + Oxidized dithiothreitol + H2O (R09992, EC 1.17.4.4). Catalysed by vitamin-K-epoxide reductase (warfarin-sensitive): VKORC1L1 (130355974).
  Phylloquinone <=> Vitamin K1 epoxide. Phylloquinone + Oxidized dithiothreitol + H2O <=> Vitamin K1 epoxide + Dithiothreitol (R03511, EC 1.17.4.4). Catalysed by vitamin-K-epoxide reductase (warfarin-sensitive): VKORC1L1.
  Phylloquinol <=> Vitamin K1 epoxide. Gla protein + Vitamin K1 epoxide + H2O <=> Gla protein precursor + Phylloquinol + CO2 + Oxygen (R05144, EC 4.1.1.90). Catalysed by vitamin K-dependent gamma-carboxylase: GGCX.
  2-Oxoglutarate <=> Succinyl-CoA. 2-Oxoglutarate + CoA + NAD+ <=> Succinyl-CoA + CO2 + NADH + H+ (R08549, EC 1.2.1.105). Catalysed by 2-oxoglutarate dehydrogenase E1 component: OGDHL (130282559), OGDH (130368039); dihydrolipoyl dehydrogenase: DLD; 2-oxoglutarate dehydrogenase E2 component (dihydrolipoamide succinyltransferase): DLST (130299453).
  L-Glutamate <=> L-Glutamyl 5-phosphate. ATP + L-Glutamate <=> ADP + L-Glutamyl 5-phosphate (R00239, EC 2.7.2.11). Catalysed by delta-1-pyrroline-5-carboxylate synthetase: ALDH18A1 (130283374).
  Uroporphyrinogen I <=> Coproporphyrinogen I. Uroporphyrinogen I <=> Coproporphyrinogen I + 4 CO2 (R04972, EC 4.1.1.37). Catalysed by uroporphyrinogen decarboxylase: UROD.
  3-Phospho-D-glycerate <=> 3-Phospho-D-glyceroyl phosphate. ATP + 3-Phospho-D-glycerate <=> ADP + 3-Phospho-D-glyceroyl phosphate (R01512, EC 2.7.2.3). Catalysed by phosphoglycerate kinase: 130290524.
  L-Serine <=> Pyruvate. L-Serine <=> Pyruvate + Ammonia (R00220, EC 4.3.1.17, 4.3.1.19). Catalysed by threonine dehydratase: 130282760; L-serine/L-threonine ammonia-lyase: SDS (130280371).
  L-Serine <=> O-Phospho-L-serine. O-Phospho-L-serine + H2O <=> L-Serine + Orthophosphate (R00582, EC 3.1.3.3). Catalysed by phosphoserine phosphatase: PSPH (130355800).
  O-Phospho-L-serine <=> 3-Phosphonooxypyruvate. O-Phospho-L-serine + 2-Oxoglutarate <=> 3-Phosphonooxypyruvate + L-Glutamate (R04173, EC 2.6.1.52). Catalysed by phosphoserine aminotransferase: PSAT1 (130275547).
  L-Serine <=> L-Cysteine. L-Serine + Hydrogen sulfide <=> L-Cysteine + H2O (R00891, EC 4.2.1.22). Catalysed by cystathionine beta-synthase: 130325823.
  L-Serine <=> L-Cystathionine. L-Serine + L-Homocysteine <=> L-Cystathionine + H2O (R01290, EC 4.2.1.22). Catalysed by cystathionine beta-synthase: 130325823.
  L-Cystathionine <=> L-Homocysteine. L-Cystathionine + H2O <=> L-Homocysteine + Ammonia + Pyruvate (R01286, EC 4.4.1.13). Catalysed by kynurenine---oxoglutarate transaminase / cysteine-S-conjugate beta-lyase / glutamine---phenylpyruvate transaminase: KYAT3 (130275333), KYAT1 (130291517).
  L-Homocysteine <=> L-Methionine. Betaine + L-Homocysteine <=> N,N-Dimethylglycine + L-Methionine (R02821, EC 2.1.1.5). Catalysed by betaine-homocysteine S-methyltransferase: 130311286.
  2-Phospho-D-glycerate <=> 3-Phospho-D-glycerate (R01518, EC 5.4.2.11). Catalysed by 2,3-bisphosphoglycerate-dependent phosphoglycerate mutase: PGAM1 (130281914); bisphosphoglycerate/phosphoglycerate mutase: BPGM (130267414).
  L-Proline <=> (S)-1-Pyrroline-5-carboxylate. L-Proline + NAD+ <=> (S)-1-Pyrroline-5-carboxylate + NADH + H+ (R01248, EC 1.5.1.2). Catalysed by pyrroline-5-carboxylate reductase: PYCR1 (130297739).
  L-Proline <=> (S)-1-Pyrroline-5-carboxylate. L-Proline + NADP+ <=> (S)-1-Pyrroline-5-carboxylate + NADPH + H+ (R01251, EC 1.5.1.2). Catalysed by pyrroline-5-carboxylate reductase: PYCR1.
  L-Proline <=> (S)-1-Pyrroline-5-carboxylate. L-Proline + Quinone <=> (S)-1-Pyrroline-5-carboxylate + Hydroquinone (R01253, EC 1.5.5.2). Catalysed by proline dehydrogenase: PRODH (130281938).
  ATP + Glycerol <=> ADP + sn-Glycerol 3-phosphate (R00847, EC 2.7.1.30). Catalysed by glycerol kinase: GK (130355688).
  ATP + Glycerone <=> ADP + Glycerone phosphate (R01011, EC 2.7.1.29). Catalysed by triose/dihydroxyacetone kinase / FAD-AMP lyase (cyclizing): TKFC (130276836).
  Links 1-Acylglycerol and Glycerol. 1-Acylglycerol + H2O <=> Glycerol + Fatty acid (R01351, EC 3.1.1.23). Catalysed by abhydrolase domain-containing protein 16A: ABHD16A (130290581).
  Links Glycerol and D-Glyceraldehyde. Glycerol + NAD+ <=> D-Glyceraldehyde + NADH + H+ (R01036, EC 1.1.1.21). Catalysed by aldehyde reductase: AKR1B1 (130267622).
  Links D-Glyceraldehyde and D-Glycerate. D-Glyceraldehyde + NAD+ + H2O <=> D-Glycerate + NADH + H+ (R01752, EC 1.2.1.3). Catalysed by aldehyde dehydrogenase (NAD+): ALDH2, ALDH16A1; aldehyde dehydrogenase family 9 member A1: ALDH9A1; aldehyde dehydrogenase family 7 member A1: ALDH7A1.
  Links Triacylglycerol and 1,2-Diacyl-sn-glycerol. Triacylglycerol + H2O <=> 1,2-Diacyl-sn-glycerol + Fatty acid (R02250, EC 3.1.1.3). Catalysed by patatin-like phospholipase domain-containing protein 2: PNPLA2 (130276917).
  1,2-Diacyl-sn-glycerol <=> Phosphatidate. Phosphatidate + H2O <=> 1,2-Diacyl-sn-glycerol + Orthophosphate (R02239, EC 3.1.3.4). Catalysed by phospholipid phosphatase: PLPP2 (130268728), PLPP3 (130283458), PLPP1 (130293604), 130367660; phosphatidate phosphatase LPIN: LPIN2 (130273984), LPIN1 (130361344); diacylglycerol diphosphate phosphatase / phosphatidate phosphatase: PLPP4 (130281956), PLPP5 (130367927).
  Phosphatidylserine <=> Phosphatidylethanolamine. Phosphatidylserine <=> Phosphatidylethanolamine + CO2 (R02055, EC 4.1.1.65). Catalysed by phosphatidylserine decarboxylase: PISD (130282358).
  Phosphatidylethanolamine <=> Phosphatidate. Phosphatidylethanolamine + H2O <=> Ethanolamine + Phosphatidate (R02051, EC 3.1.4.4). Catalysed by phospholipase D1/2: PLD1 (130361761).
  Phosphatidylcholine <=> Phosphatidate. Phosphatidylcholine + H2O <=> Phosphatidate + Choline (R01310, EC 3.1.4.4). Catalysed by phospholipase D1/2: PLD1.
  Phosphatidate <=> 1-Acyl-sn-glycerol 3-phosphate. Phosphatidate + CoA <=> 1-Acyl-sn-glycerol 3-phosphate + Acyl-CoA (R02241, EC 2.3.1.51). Catalysed by lysophosphatidate acyltransferase: AGPAT1 (130291026); lysocardiolipin and lysophospholipid acyltransferase: LCLAT1 (130363141); lysophosphatidic acid acyltransferase / lysophosphatidylinositol acyltransferase: AGPAT3 (130304540), AGPAT4 (130362399); lysophosphatidiate acyltransferase: AGPAT5 (130361961).

This pathway is Biosynthesis of secondary metabolites - Hyla sarda (Sardinian treefrog).
KEGG pathway hsq01110
Class: Pathway map
